One subsystem of AGORA2 Bacteroides fragilis CL03T00C08, a genome-scale metabolic model of Bacteroides fragilis CL03T00C08, version 2.01: 3 reactions and 4 genes.

reaction | equation | compartment | EC | gene rule | PMID
3-Sulfoalanine Carboxy-Lyase | L-cysteate(1-) + H+ -> CO2 + Taurine | cytosol | 4.1.1.15, 4.1.1.29 | WP_005783873.1 | -
Taurine:2-oxoglutarate aminotransferase | 2-Oxoglutarate + Taurine <-> L-glutamate + Sulfoacetaldehyde | cytosol | - | WP_005790531.1 | -
L-arginine:taurine amidinotransferase | L-arginine + Taurine <-> Ornithine + Taurocyamine | cytosol | - | HMPREF1066_RS06865 or WP_005789246.1 | -

Genes: WP_005783873.1, WP_005790531.1, HMPREF1066_RS06865, WP_005789246.1

Subsystem: Taurine and hypotaurine metabolism